One subsystem of Path2Models BMID000000142184, a genome-scale metabolic model of Pseudomonas putida HB3267: 3 reactions and 2 genes.
The model assigns no subsystems; reactions are grouped by the KEGG pathway of their KEGG reaction, so a group may be only a fragment of its pathway. Arrows are two-way because the pipeline did not curate directions.

1. R08042, EC 1.-.-.-
   H2O + 2-hydroxylamino-4,6-dinitrotoluene + 2 NAD(+) ⇌ 2 H(+) + 2 NADH(2-) + 2,4,6-trinitrotoluene  (intracellular)
   Genes: B479_10825 or B479_16340

2. R08017, EC 1.-.-.-
   2 H(+) + 2 NADH(2-) + 2,4,6-trinitrotoluene ⇌ 4-hydroxylamino-2,6-dinitrotoluene + H2O + 2 NAD(+)  (intracellular)
   Genes: B479_10825 or B479_16340

3. R08014, EC 1.-.-.-, 1.7.1.-
   2 H(+) + 2,4,6-trinitrotoluene + 2 NADPH ⇌ 4-hydroxylamino-2,6-dinitrotoluene + H2O + 2 NADP(+)  (intracellular)
   Genes: B479_10825 or B479_16340

Subsystem: Nitrotoluene degradation